Path2Models BMID000000141743: Biotin metabolism
Organism: Klebsiella oxytoca (strain ATCC 8724 / DSM 4798 / JCM 20051 / NBRC 3318 / NRRL B-199 / KCTC 1686)
19 reactions and 25 genes.
The model assigns no subsystems; reactions are grouped by the KEGG pathway of their KEGG reaction, so a group may be only a fragment of its pathway. Arrows are two-way because the pipeline did not curate directions.

- H(+) + AMP + Holo-[carboxylase] ⇌ biotinyl-5'-AMP + Apo-[carboxylase] in the intracellular. Biotinyl-5'-AMP:apo-[carboxylase] ligase (AMP-forming) (EC 6.3.4.10, 6.3.4.11, 6.3.4.15, 6.3.4.9), encoded by KOX_07865.
- H(+) + ATP + biotin ⇌ diphosphate(3-) + biotinyl-5'-AMP in the intracellular. biotin:CoA ligase (AMP-forming) (EC 6.2.1.11, 6.3.4.10, 6.3.4.11, 6.3.4.15, 6.3.4.9), encoded by KOX_07865.
- diphosphate(3-) + AMP + pimeloyl-CoA(5-) ⇌ CoA + pimelate(2-) + ATP in the intracellular. 6-Carboxyhyxanoate:CoA ligase (AMP-forming) (EC 6.2.1.14), encoded by MetaCyc_GH6O_3046_MONOMER.
- 3 H(+) + dethiobiotin(1-) + ADP + phosphate ⇌ 7,8-diaminononanoate cation + CO(2) + ATP in the intracellular. 7,8-Diaminononanoate:carbon-dioxide cyclo-ligase (EC 6.3.3.3), encoded by KOX_14930 or KOX_21575 or MetaCyc_GH6O_3048_MONOMER or MetaCyc_GH6O_4377_MONOMER.
- H(+) + L-alanine zwitterion + pimeloyl-CoA(5-) ⇌ 8-amino-7-oxononanoic acid zwitterion + CoA + CO(2) in the intracellular. 6-Carboxyhexanoyl-CoA:L-alanine C-carboxyhexanoyltransferase (decarboxylating) (EC 2.3.1.47), encoded by KOX_14920 or MetaCyc_GH6O_3046_MONOMER.
- 8-amino-7-oxononanoic acid zwitterion + S-adenosyl-L-methionine ⇌ 7,8-diaminononanoate cation + S-adenosyl-4-methylthio-2-oxobutanoate in the intracellular. S-Adenosyl-L-methionine:8-amino-7-oxononanoate aminotransferase (EC 2.6.1.62), encoded by KOX_14910 or MetaCyc_GH6O_3044_MONOMER.
- 8-amino-7-oxononanoic acid zwitterion + CO(2) + holo-[acyl-carrier protein] ⇌ Pimelyl-[acyl-carrier protein] + L-alanine zwitterion in the intracellular. RXN-11484.c (EC 2.3.1.47), encoded by KOX_14920.
- Pimelyl-[acyl-carrier protein] + methanol ⇌ Pimelyl-[acyl-carrier protein] methyl ester + H2O in the intracellular. pimelyl-[acyl-carrier protein] methyl ester hydrolase (EC 3.1.1.85), encoded by KOX_05230.
- H(+) + NADPH + Enoylpimeloyl-[acp] methyl ester ⇌ Pimelyl-[acyl-carrier protein] methyl ester + NADP(+) in the intracellular. pimelyl-[acyl-carrier protein]-methyl-ester:NADP+ oxidoreductase (EC 1.3.1.10), encoded by KOX_18475.
- H(+) + NADPH + 3-Ketoglutaryl-[acp] methyl ester ⇌ NADP(+) + 3-Hydroxyglutaryl-[acp] methyl ester in the intracellular. 3-hydroxyglutaryl-[acp]-methyl-ester:NADP+ oxidoreductase (EC 1.1.1.100), encoded by KOX_00890 or KOX_02015 or KOX_05035 or KOX_16425 or KOX_17290.
- H2O + Enoylglutaryl-[acp] methyl ester ⇌ 3-Hydroxyglutaryl-[acp] methyl ester in the intracellular. 3-hydroxyglutaryl-[acp]-methyl-ester hydro-lyase (EC 4.2.1.59), encoded by KOX_11500.
- H(+) + NADPH + Enoylglutaryl-[acp] methyl ester ⇌ NADP(+) + Glutaryl-[acp] methyl ester in the intracellular. glutaryl-[acp]-methyl-ester:NADP+ oxidoreductase (EC 1.3.1.10), encoded by KOX_18475.
- CO(2) + holo-[acyl-carrier protein] + 3-Ketopimeloyl-[acp] methyl ester ⇌ carboxyacetyl-[acyl-carrier protein] + Glutaryl-[acp] methyl ester in the intracellular. glutaryl-[acp]-methyl-ester:malonyl-[acyl-carrier protein] C-acyltransferase (decarboxylating) (EC 2.3.1.179, 2.3.1.41), encoded by KOX_05025 or KOX_26605 or KOX_00905 or KOX_05040 or KOX_17300.
- H(+) + S-adenosyl-L-homocysteine + Malonyl-[acp] methyl ester ⇌ S-adenosyl-L-methionine + carboxyacetyl-[acyl-carrier protein] in the intracellular. S-adenosyl-L-methionine:malonyl-CoA O-methyltransferase (EC 2.1.1.197), encoded by KOX_14925.
- 2 H(+) + dethiobiotin(1-) + 2 S-adenosyl-L-methionine + 2 e(-) + a sulfur acceptor ⇌ biotin + 2 5'-deoxyadenosine + 2 L-methionine zwitterion in the intracellular. dethiobiotin:sulfur sulfurtransferase (EC 2.8.1.6), encoded by KOX_14915.
- H2O + biotin + NADP(+) ⇌ H(+) + biotinate sulfoxide + NADPH in the intracellular. Biotin sulfoxide reductase (EC 1.-.-.-), encoded by KOX_05530.
- CO(2) + holo-[acyl-carrier protein] + 3-Ketoglutaryl-[acp] methyl ester ⇌ carboxyacetyl-[acyl-carrier protein] + Malonyl-[acp] methyl ester in the intracellular. malonyl-[acyl-carrier protein]-methyl-ester:malonyl-[acyl-carrier protein] C-acyltransferase (EC 2.3.1.179, 2.3.1.41), encoded by KOX_05025 or KOX_26605 or KOX_00905 or KOX_05040 or KOX_17300.
- H(+) + NADPH + 3-Ketopimeloyl-[acp] methyl ester ⇌ NADP(+) + 3-Hydroxypimeloyl-[acp] methyl ester in the intracellular. 3-hydroxypimeloyl-[acp]-methyl-ester:NADP+ oxidoreductase (EC 1.1.1.100), encoded by KOX_00890 or KOX_02015 or KOX_05035 or KOX_16425 or KOX_17290.
- H2O + Enoylpimeloyl-[acp] methyl ester ⇌ 3-Hydroxypimeloyl-[acp] methyl ester in the intracellular. 3-hydroxypimeloyl-[acp]-methyl-ester hydro-lyase (EC 4.2.1.59), encoded by KOX_11500.